Methane metabolism in Phenylobacterium zucineum (strain HLK1)
Subsystem of Path2Models BMID000000141376, a genome-scale metabolic model of Phenylobacterium zucineum (strain HLK1). It holds 28 reactions and 42 genes.
The model assigns no subsystems; reactions are grouped by the KEGG pathway of their KEGG reaction, so a group may be only a fragment of its pathway. Arrows are two-way because the pipeline did not curate directions.

reaction | equation | compartment | EC | gene rule | PMID
MNXR2184_i: D-fructose-1,6-bisphosphate D-glyceraldehyde-3-phosphate-lyase (glycerone-phosphate-forming) | D-fructofuranose 1,6-bisphosphate(4-) ⇌ D-glyceraldehyde 3-phosphate + glycerone phosphate | intracellular | 4.1.2.13 | PHZ_c3193 | -
MNXR39694_i: ATP:D-fructose-6-phosphate 1-phosphotransferase | H(+) + D-fructofuranose 1,6-bisphosphate(4-) + ADP ⇌ ATP + beta-D-fructofuranose 6-phosphate(2-) | intracellular | 2.7.1.11 | PHZ_c0451 or PHZ_c1642 | -
MNXR39683_i: D-Fructose-1,6-bisphosphate 1-phosphohydrolase | H2O + D-fructofuranose 1,6-bisphosphate(4-) ⇌ beta-D-fructofuranose 6-phosphate(2-) + phosphate | intracellular | 3.1.3.11 | PHZ_c1642 or PHZ_c0451 | -
MNXR3464_i: (S)-malate:NAD+ oxidoreductase | H(+) + NADH(2-) + oxaloacetate ⇌ NAD(+) + (S)-malate | intracellular | 1.1.1.299, 1.1.1.37, 1.1.1.38 | PHZ_c0152 | -
MNXR4184_i: 3-Phospho-D-glycerate:NAD+ 2-oxidoreductase | H(+) + NADH(2-) + 3-phospho-hydroxypyruvate ⇌ 3-phospho-D-glycerate + NAD(+) | intracellular | 1.1.1.95 | PHZ_c3272 | -
MNXR4195_i: 2-Phospho-D-glycerate 2,3-phosphomutase | 3-phospho-D-glycerate ⇌ 2-phospho-D-glycerate | intracellular | 5.4.2.1, 5.4.2.4 | PHZ_c2957 or PHZ_c3066 or PHZ_p0028 or PHZ_p0066 | -
MNXR1898_i: 2-phospho-D-glycerate hydro-lyase (phosphoenolpyruvate-forming) | H2O + phosphoenolpyruvate ⇌ 2-phospho-D-glycerate | intracellular | 4.2.1.11 | PHZ_c1747 | -
MNXR2769_i: D-Glycerate:NAD+ 2-oxidoreductase | H(+) + NADH(2-) + 3-hydroxypyruvate ⇌ D-glycerate + NAD(+) | intracellular | 1.1.1.26, 1.1.1.29, 1.1.1.79, 1.1.1.81 | PHZ_c2003 | -
MNXR2062_i: S-(hydroxymethyl)glutathione dehydrogenase | H(+) + NADH(2-) + S-formylglutathionate(1-) ⇌ S-(hydroxymethyl)glutathione(1-) + NAD(+) | intracellular | 1.-.-.-, 1.1.1.284 | PHZ_c0845 or PHZ_c2025 | -
MNXR640_i: methanol:NAD+ oxidoreductase | H(+) + NADH(2-) + formaldehyde ⇌ methanol + NAD(+) | intracellular | 1.1.1.244 | PHZ_c2899 | -
MNXR10335_i: Methanol:oxygen oxidereductase | hydrogen peroxide + formaldehyde ⇌ methanol + dioxygen | intracellular | 1.1.3.13 | PHZ_c2899 | -
MNXR14745_i: methanol:ferricytochrome-c oxidoreductase | 2 H(+) + 2 ferrocytochrome c + formaldehyde ⇌ methanol + 2 ferricytochrome c | intracellular | 1.1.2.7 | PHZ_c2899 | -
MNXR32268_i: 3-Phosphoserine:2-oxoglutarate aminotransferase | 2-oxoglutarate + O-phospho-L-serine ⇌ 3-phospho-hydroxypyruvate + L-glutamate | intracellular | 2.6.1.52 | PHZ_c3273 | -
MNXR55556_i: L-glutamate:coenzyme F420-0 ligase (GDP-forming) | H(+) + F420-0(2-) + GTP + L-glutamate ⇌ H(+) + coenzyme F420-1(3-) + GDP(2-) + phosphate | intracellular | 6.3.2.31 | PHZ_c2547 | -
MNXR55557_i: L-glutamate:coenzyme F420-1 ligase (GDP-forming) | H(+) + coenzyme F420-1(3-) + GTP + L-glutamate ⇌ H(+) + GDP(2-) + coenzyme gamma-F420-2(4-) + phosphate | intracellular | 6.3.2.34 | PHZ_c2547 | -
MNXR4486_i: O-phospho-L-serine phosphohydrolase | H2O + O-phospho-L-serine ⇌ L-serine + phosphate | intracellular | 3.1.3.2, 3.1.3.26, 3.1.3.3, 3.1.3.8 | PHZ_c0875 | -
MNXR2619_i: 5,10-Methylenetetrahydrofolate:glycine hydroxymethyltransferase | (6R)-5,10-methylenetetrahydrofolate + H2O + glycine ⇌ L-serine + (6S)-5,6,7,8-tetrahydrofolate | intracellular | 2.1.2.1 | PHZ_c1675 or PHZ_c0592 | -
MNXR18595_i: 5,10-methylenetetrahydromethanopterin:glycine hydroxymethyltransferase | H2O + glycine + 5,10-methylenetetrahydromethanopterin(3-) ⇌ L-serine + 5,6,7,8-tetrahydromethanopterin(3-) | intracellular | 2.1.2.-, 2.1.2.1 | PHZ_c1675 | -
MNXR5465_i: L-Serine:glyoxylate aminotransferase | L-serine + glyoxylate ⇌ glycine + 3-hydroxypyruvate | intracellular | 2.6.1.45 | PHZ_c1675 | -
MNXR4502_i: acetyl-CoA:phosphate acetyltransferase | CoA + acetyl phosphate(2-) ⇌ acetyl-CoA(4-) + phosphate | intracellular | 2.3.1.8 | PHZ_p0081 or PHZ_p0181 | -
MNXR453_i: Acetate:CoA ligase (AMP-forming) | diphosphate(3-) + AMP + acetyl-CoA(4-) ⇌ CoA + acetate + ATP | intracellular | 6.2.1.1 | PHZ_c2824 or PHZ_c3413 | -
MNXR390_i: ATP:acetate phosphotransferase | acetyl phosphate(2-) + ADP ⇌ acetate + ATP | intracellular | 2.7.2.1, 2.7.2.15 | PHZ_p0080 or PHZ_p0204 | -
MNXR56605_i: pyruvate:ferredoxin 2-oxidoreductase (CoA-acetylating) | H(+) + CO(2) + reduced ferredoxin + acetyl-CoA(4-) ⇌ CoA + oxidized ferredoxin + pyruvate | intracellular | 1.2.7.-, 1.2.7.1 | PHZ_c0073 or PHZ_c1739 or PHZ_c1741 or PHZ_c1743 or PHZ_c1744 or PHZ_c2125 or PHZ_c2126 or PHZ_c3337 or PHZ_p0134 | -
MNXR4414_i: ATP:pyruvate,water phosphotransferase | H2O + pyruvate + ATP ⇌ 2 H(+) + AMP + phosphoenolpyruvate + phosphate | intracellular | 2.7.9.2 | PHZ_c0457 or PHZ_p0195 or PHZ_c3254 | -
MNXR4381_i: phosphate:oxaloacetate carboxy-lyase (adding phosphate;phosphoenolpyruvate-forming) | H(+) + oxaloacetate + phosphate ⇌ CO(2) + H2O + phosphoenolpyruvate | intracellular | 4.1.1.31 | PHZ_c1154 or PHZ_c2232 | -
MNXR4826_i: S-Formylglutathione hydrolase | H2O + S-formylglutathionate(1-) ⇌ H(+) + formate + glutathione | intracellular | 3.1.2.12 | PHZ_c2024 | -
MNXR3262_i: (2S)-lactyl-2-diphospho-5'-guanosine:7,8-didemethyl-8-hydroxy-5-deazariboflavin lactylphosphotransferase | H(+) + GMP(3-) + F420-0(2-) ⇌ 7,8-didemethyl-8-hydroxy-5-deazariboflavin + L-lactyl-2-diphospho-5'-guanosine | intracellular | 2.7.8.28 | PHZ_c2538 | -
MNXR3325_i: GTP:2-phospho-L-lactate guanylyltransferase | H(+) + (2S)-2-phospholactate + GTP ⇌ diphosphate(3-) + L-lactyl-2-diphospho-5'-guanosine | intracellular | 2.7.7.68 | PHZ_c2537 | -

Genes: PHZ_c3193, PHZ_c1747, PHZ_c2957, PHZ_c3066, PHZ_p0028, PHZ_p0066, PHZ_c0451, PHZ_c1642, PHZ_c2824, PHZ_c3413, PHZ_c0152, PHZ_c3272, PHZ_c3273, PHZ_c0875, PHZ_c1675, PHZ_c0592, PHZ_c2003, PHZ_p0081, PHZ_p0181, PHZ_p0080, PHZ_p0204, PHZ_c1154, PHZ_c2232, PHZ_c0457, PHZ_p0195, PHZ_c3254, PHZ_c2024, PHZ_c0845, PHZ_c2025, PHZ_c2538, PHZ_c2537, PHZ_c2547, PHZ_c2899, PHZ_c0073, PHZ_c1739, PHZ_c1741, PHZ_c1743, PHZ_c1744, PHZ_c2125, PHZ_c2126, PHZ_c3337, PHZ_p0134